Unassigned in Salmonella enterica subsp enterica serovar Enteritidis str 607307 6
Subsystem of AGORA2 Salmonella enterica subsp enterica serovar Enteritidis str 607307 6, a genome-scale metabolic model of Salmonella enterica subsp enterica serovar Enteritidis str 607307 6, version 2.01. It holds 6 reactions and 12 genes.

- H+ + Oxaloacetate => CO2 + Pyruvate in the cytosol. Oxaloacetate Decarboxylase (EC 1.1.1.38, 1.1.1.40, 4.1.1.-, 4.1.1.3), encoded by (SEEE3076_RS26010 or SEEE3076_RS43785 or SEEE3076_RS26070) or (SEEE3076_RS43790 or SEEE3076_RS24580) or (SEEE3076_RS24575 or SEEE3076_RS43795).
- ATP + H+ + Propionate => Propinol adenylate + Diphosphate in the cytosol. Propanoate:CoA ligase (AMP-forming) irreversible, encoded by SEEE3076_RS39035.
- Propinol adenylate + CoA <=> AMP + H+ + Propanoyl-CoA in the cytosol. Propinol Adenylate:Coa Ligase (AMP-Forming) Ec:6.2.1.17 Ec:6.2.1.1, encoded by SEEE3076_RS39035.
- ATP + D-glycerate => 3-Phospho-D-glycerate + ADP + H+ in the cytosol. ATP:(R)-Glycerate 3-Phosphotransferase Ec:2.7.1.31, encoded by SEEE3076_RS45725 or SEEE3076_RS31095 or SEEE3076_RS29850.
- Isocitrate + NADP+ <=> oxalatosuccinate(3-) + H+ + NADPH in the cytosol. Isocitrate:NADP+ Oxidoreductase (Decarboxylating) Ec:1.1.1.42, encoded by SEEE3076_RS37010.
- oxalatosuccinate(3-) + H+ => 2-Oxoglutarate + CO2 in the cytosol. Oxalosuccinate:NADP+ Oxidoreductase (Decarboxylating) Ec:1.1.1.42, encoded by SEEE3076_RS37010.

Genes: SEEE3076_RS26010, SEEE3076_RS43785, SEEE3076_RS26070, SEEE3076_RS43790, SEEE3076_RS24580, SEEE3076_RS24575, SEEE3076_RS43795, SEEE3076_RS37010, SEEE3076_RS39035, SEEE3076_RS45725, SEEE3076_RS31095, SEEE3076_RS29850